One subsystem of 1310.8 (emmamglass/Bacterial_Pathogens_GENRE_Database), a genome-scale metabolic model of Streptococcus sobrinus: 17 reactions and 11 genes.
The model file names no subsystems; reactions are grouped by the subsystem or pathway that their identifiers have in BiGG, VMH, KEGG or MetaCyc, so a group may be only a fragment of its pathway.
The model names genes by KEGG entries, such as ssob:DK181_01085. These are probably homologs, not this organism's own genes.

1. (R)-2,3-Dihydroxy-3-methylbutanoate:NADP+ oxidoreductase, EC 1.1.1.86
   NADP + 2,3-Dihydroxy-isovalerate <=> NADPH + H+ + 2-Oxo-3-hydroxyisovalerate  (cytosol)
   Genes: ssob:DK181_01085

2. (S)-2-Acetolactate methylmutase, EC 1.1.1.86, 5.4.99.3
   (2S)-2-hydroxy-2-methyl-3-oxobutanoate <=> 2-Oxo-3-hydroxyisovalerate  (cytosol)
   Genes: ssob:DK181_01085

3. (R)-2,3-Dihydroxy-3-methylpentanoate:NADP+ oxidoreductase, EC 1.1.1.86
   2,3-Dihydroxy-3-methylvalerate + NADP <=> NADPH + H+ + (R)-3-Hydroxy-3-methyl-2-oxopentanoate  (cytosol)
   Genes: ssob:DK181_01085

4. (S)-2-Aceto-2-hydroxybutanoate:NADP+ oxidoreductase (isomerizing), EC 1.1.1.86, 5.4.99.3
   2-Aceto-2-hydroxybutanoate <=> (R)-3-Hydroxy-3-methyl-2-oxopentanoate  (cytosol)
   Genes: ssob:DK181_01085

5. Valine--Pyruvate Aminotransferase, EC 2.6.1.66
   L-Valine + Pyruvate <=> 3-Methyl-2-oxobutanoate + L-Alanine  (cytosol)
   Genes: lrn:CMV25_06685 or ssob:DK181_02210

6. 2-Isopropylmalate Synthase, EC 2.3.3.13, 4.1.3.12
   H2O + Acetyl-CoA + 3-Methyl-2-oxobutanoate => 2-Isopropylmalate + CoA + H+  (cytosol)
   Genes: ssob:DK181_04540

7. Isopropylmalate Isomerase, EC 4.2.1.33
   2-Isopropylmalate <=> 2-Isopropylmaleate + H2O  (cytosol)
   Genes: ssob:DK181_04555 or ssob:DK181_04560

8. Isopropylmalate Isomerase, EC 4.2.1.33
   3-Isopropylmalate <=> H2O + 2-Isopropylmaleate  (cytosol)
   Genes: ssob:DK181_04555 or ssob:DK181_04560

9. (S)-2-acetolactate pyruvate-lyase (carboxylating), EC 2.2.1.6, 4.1.3.18
   2 Pyruvate + H+ => CO2 + (2S)-2-hydroxy-2-methyl-3-oxobutanoate  (cytosol)
   Genes: ssob:DK181_01075 or ssob:DK181_04290 or ssob:DK181_01080

10. (R)-2,3-Dihydroxy-3-methylbutanoate:NADP+ oxidoreductase (isomerizing), EC 1.1.1.86
   (2S)-2-hydroxy-2-methyl-3-oxobutanoate + NADPH + H+ <=> (2R)-2,3-dihydroxy-3-methylbutanoate + NADP  (cytosol)
   Genes: ssob:DK181_01085

11. (R)-2,3-Dihydroxy-3-methylbutanoate hydro-lyase, EC 4.2.1.9
   (2R)-2,3-dihydroxy-3-methylbutanoate => H2O + 3-Methyl-2-oxobutanoate  (cytosol)
   Genes: ssob:DK181_03730

12. (2R,3S)-3-isopropylmalate:NAD+ oxidoreductase, EC 1.1.1.85
   3-Isopropylmalate + NAD <=> 2-isopropyl-3-oxosuccinate + NADH + H+  (cytosol)
   Genes: ssob:DK181_04545

13. Dihydroxy-Acid Dehydratase, EC 4.2.1.9
   2,3-Dihydroxy-3-methylvalerate => H2O + 3MOP  (cytosol)
   Genes: ssob:DK181_03730

14. (R)-2-Methylmalate Hydro-Lyase, EC 4.2.1.35
   D-Citramalate <=> H2O + Citraconate  (cytosol)
   Genes: ssob:DK181_04555 or ssob:DK181_04560

15. 2-methylmaleate hydratase
   Citraconate + H2O <=> D-erythro-3-Methylmalate  (cytosol)
   Genes: ssob:DK181_04555 or ssob:DK181_04560

16. (2R,3S)-3-methylmalate:NAD+ oxidoreductase, EC 1.1.1.85
   D-erythro-3-Methylmalate + NAD => NADH + CO2 + 2-Oxobutyrate  (cytosol)
   Genes: ssob:DK181_04545

17. Acetolactate Synthase, EC 2.2.1.6
   Pyruvate + H+ + 2-Oxobutyrate <=> CO2 + 2-Aceto-2-hydroxybutanoate  (cytosol)
   Genes: ssob:DK181_01075 or ssob:DK181_04290 or ssob:DK181_01080

Genes: ssob:DK181_01085, lrn:CMV25_06685, ssob:DK181_02210, ssob:DK181_01075, ssob:DK181_04290, ssob:DK181_01080, ssob:DK181_04545, ssob:DK181_03730, ssob:DK181_04540, ssob:DK181_04555, ssob:DK181_04560

Subsystem: Valine, leucine and isoleucine biosynthesis